Organism: Homo sapiens
Category: Metabolite Pathway / Metabolic

Steps
1. NADH + Dihydroxyacetone phosphate + Hydrogen Ion => NAD + Glycerol 3-phosphate; catalysed by Glycerol-3-phosphate dehydrogenase [NAD(+)], cytoplasmic (GPD1)
2. Palmityl-CoA + Glycerol 3-phosphate => Coenzyme A + LPA(16:0/0:0); catalysed by Glycerol-3-phosphate acyltransferase 1, mitochondrial (GPAM)
3. Osbondoyl-CoA + LPA(16:0/0:0) => Coenzyme A + PA(16:0/22:5(4Z,7Z,10Z,13Z,16Z)); catalysed by 1-acyl-sn-glycerol-3-phosphate acyltransferase alpha (AGPAT1)
4. Water + PA(16:0/22:5(4Z,7Z,10Z,13Z,16Z)) => DG(16:0/22:5(4Z,7Z,10Z,13Z,16Z)/0:0) + Phosphate; catalysed by Phosphatidate phosphatase LPIN1 (LPIN1)
5. Stearoyl-CoA + DG(16:0/22:5(4Z,7Z,10Z,13Z,16Z)/0:0) => Coenzyme A + TG(16:0/22:5(4Z,7Z,10Z,13Z,16Z)/18:0); catalysed by Diacylglycerol O-acyltransferase 1 (DGAT1)

Linked pathways
Glycolysis via Dihydroxyacetone phosphate

Proteins
Glycerol-3-phosphate acyltransferase 1, mitochondrial (GPAM, Q9HCL2); Glycerol-3-phosphate dehydrogenase [NAD(+)], cytoplasmic (GPD1, P21695); 1-acyl-sn-glycerol-3-phosphate acyltransferase alpha (AGPAT1, Q99943); Diacylglycerol O-acyltransferase 1 (DGAT1, O75907); Phosphatidate phosphatase LPIN1 (LPIN1, Q14693)

Metabolites
Coenzyme A; DG(16:0/22:5(4Z,7Z,10Z,13Z,16Z)/0:0); Dihydroxyacetone phosphate; Glycerol 3-phosphate; Hydrogen Ion; LPA(16:0/0:0); NAD; NADH; Osbondoyl-CoA; PA(16:0/22:5(4Z,7Z,10Z,13Z,16Z)); Palmityl-CoA; Phosphate; Stearoyl-CoA; TG(16:0/22:5(4Z,7Z,10Z,13Z,16Z)/18:0); Water

Summary
A triglyceride (TG, triacylglycerol, TAG, or triacylglyceride) is an ester derived from glycerol and three fatty acids. Triglycerides are the main constituents of body fat in humans and other animals, as well as vegetable fat. They are also present in the blood to enable the bidirectional transference of adipose fat and blood glucose from the liver, and are a major component of human skin oils. (Wikipedia) De novo biosynthesis of triglycerides is also known as the phosphatidic acid pathway, and it is mainly associated with the liver and adipose tissue. All membrane-localized enzymes are coloured dark green in the image. First, dihydroxyacetone phosphate (or glycerone phosphate) from glycolysis is used by the cytosolic enzyme glycerol-3-phosphate dehydrogenase [NAD(+)] to synthesize sn-glycerol 3-phosphate. Second, the mitochondrial outer membrane enzyme glycerol-3-phosphate acyltransferase esterifies an acyl-group to the sn-1 position of sn-glycerol 3-phosphate to form 1-acyl-sn-glycerol 3-phosphate (lysophosphatidic acid or LPA). The next three steps are localized to the endoplasmic reticulum membrane. The enzyme 1-acyl-sn-glycerol-3-phosphate acyltransferase converts LPA into phosphatidic acid (1,2-diacyl-sn-glycerol 3-phosphate) by esterifying an acyl-group to the sn-2 position of the glycerol backbone. Next, magnesium-dependent phosphatidate phosphatase catalyzes the conversion of phosphatidic acid into diacylglycerol. Last, the enzyme diacylglycerol O-acyltransferase synthesizes triacylglycerol from diacylglycerol and a fatty acyl-CoA.

References
PMID 18238778, PMID 21873652, PMID 16214399, PMID 8944226, PMID 24549054, PMID 7772607, PMID 14702039, PMID 17974005

Pathway: De Novo Triacylglycerol Biosynthesis TG(16:0/22:5(4Z,7Z,10Z,13Z,16Z)/18:0) (SMP0018071, PW018946)